One subsystem of 158847.0 (lanl/friendlyNets), a genome-scale metabolic model of Megamonas hypermegale: 5 reactions and 2 genes.
The model file names no subsystems; reactions are grouped by the subsystem or pathway that their identifiers have in BiGG, VMH, KEGG or MetaCyc, so a group may be only a fragment of its pathway.

- Glycerophosphocholine + H2O -> Choline + H+ + Glycerol-3-phosphate in the cytosol. sn-Glycero-3-phosphocholine glycerophosphohydrolase (EC 3.1.4.2, 3.1.4.46), encoded by SNV04184.1.
- NADP + Glycerol-3-phosphate <-> Glycerone-phosphate + NADPH + H+ in the cytosol. sn-Glycerol-3-phosphate:NADP+ 2-oxidoreductase (EC 1.1.1.94), encoded by SNV04846.1.
- NAD + Glycerol-3-phosphate <-> NADH + H+ + Glycerone-phosphate in the cytosol. sn-Glycerol-3-phosphate:NAD+ 2-oxidoreductase (EC 1.1.1.8, 1.1.1.94), encoded by SNV04846.1.
- CTP + Glycerol-3-phosphate -> PPi + CDPglycerol in the cytosol. CTP:sn-glycerol-3-phosphate cytidylyltransferase (EC 2.7.7.39), no gene assigned.
- Glycerophosphoethanolamine + H2O -> Aminoethanol + H+ + Glycerol-3-phosphate in the cytosol. sn-Glycero-3-phosphoethanolamine glycerophosphohydrolase (EC 3.1.4.2, 3.1.4.46), encoded by SNV04184.1.

Genes: SNV04846.1, SNV04184.1

Subsystem: Glycerophospholipid metabolism